CoA synthesis in Salmonella enterica subsp enterica serovar Enteritidis str CDC 2010K 1747
Subsystem of AGORA2 Salmonella enterica subsp enterica serovar Enteritidis str CDC 2010K 1747, a genome-scale metabolic model of Salmonella enterica subsp enterica serovar Enteritidis str CDC 2010K 1747, version 2.01. It holds 12 reactions and 11 genes.

1. 3-methyl-2-oxobutanoate hydroxymethyltransferase, EC 2.1.2.11
   3-methyl-2-oxobutanoate + H2O + 5,10-Methylenetetrahydrofolate → 2-Dehydropantoate + 5,6,7,8-Tetrahydrofolate  (cytosol)
   Genes: 885387.3.675.peg

2. 2-dehydropantoate 2-reductase, EC 1.1.1.169
   2-Dehydropantoate + H+ + NADPH → NADP+ + (R)-Pantoate  (cytosol)
   Genes: 885387.3.1342.peg or 885387.3.4162.peg

3. pantothenate synthase, EC 6.3.2.1
   beta-alanine + ATP + (R)-Pantoate → AMP + H+ + (R)-Pantothenate + Diphosphate  (cytosol)
   Genes: 885387.3.676.peg

4. Pantothenate Kinase, EC 2.7.1.33
   ATP + (R)-Pantothenate → D-4-Phosphopantothenate + ADP + H+  (cytosol)
   Genes: 885387.3.4762_7.peg

5. Phosphopantothenate-Cysteine Ligase, EC 6.3.2.-, 6.3.2.5
   D-4-Phosphopantothenate + ATP + L-cysteine → N-((R)-4-Phosphopantothenoyl)-L-cysteine + AMP + H+ + Diphosphate  (cytosol)
   Genes: SEEE1747_RS31595

6. Phosphopantothenoylcysteine Decarboxylase, EC 4.1.1.36
   N-((R)-4-Phosphopantothenoyl)-L-cysteine + H+ → CO2 + Pantetheine 4-phosphate  (cytosol)
   Genes: 885387.3.1593.peg

7. Phosphopantetheine Adenylyltransferase (Ec 2.7.7.3)
   ATP + H+ + Pantetheine 4-phosphate → Dephospho-CoA + Diphosphate  (cytosol)
   Genes: 885387.3.1598_15.peg

8. Dephospho Coenzyme A Kinase, EC 2.7.1.24
   ATP + Dephospho-CoA → ADP + CoA + H+  (cytosol)
   Genes: 885387.3.724_12.peg

9. ATP:Pantothenate 4-Phosphotransferase, EC 2.7.1.33
   ATP + pantetheine ⇌ ADP + H+ + Pantetheine 4-phosphate  (cytosol)
   Genes: 885387.3.4762_7.peg

10. (R)-4-Phosphopantothenate:L-Cysteine Ligase Ec:6.3.2.5
   D-4-Phosphopantothenate + CTP + L-cysteine → N-((R)-4-Phosphopantothenoyl)-L-cysteine + CMP + H+ + Diphosphate  (cytosol)
   Genes: 885387.3.1593.peg

11. acyl-carrier protein synthase, EC 2.7.8.7
   apoprotein + CoA → acyl carrier protein + H+ + adenosine 3,5-bismonophosphate(4-)  (cytosol)
   Genes: SEEE1747_RS43525

12. [acyl-carrier-protein] phosphodiesterase, EC 3.1.4.14
   acyl carrier protein + H2O → apoprotein + H+ + Pantetheine 4-phosphate  (cytosol)
   Genes: SEEE1747_RS30590